One subsystem of Path2Models BMID000000142802, a genome-scale metabolic model of Listeria monocytogenes SLCC5850: 1 reaction and 1 gene.
The model assigns no subsystems; reactions are grouped by the KEGG pathway of their KEGG reaction, so a group may be only a fragment of its pathway. Arrows are two-way because the pipeline did not curate directions.

- indole + D-glyceraldehyde 3-phosphate ⇌ (1S,2R)-1-C-(indol-3-yl)glycerol 3-phosphate(2-) in the intracellular. (1S,2R)-1-C-(indol-3-yl)glycerol 3-phosphate D-glyceraldehyde-3-phosphate-lyase (EC 4.1.2.8, 4.2.1.20), encoded by LMOSLCC5850_1692.

Subsystem: Benzoxazinoid biosynthesis